One subsystem of Shewanella_sp_S8_bc8_testmultiplegenomes (TheMEMOLab/SalmonMicrobialGenomeAtlas_SMGA), a genome-scale metabolic model of Shewanella sp. S8: 9 reactions and 17 genes.
The model file names no subsystems; reactions are grouped by the subsystem or pathway that their identifiers have in BiGG, VMH, KEGG or MetaCyc, so a group may be only a fragment of its pathway.

1. hydrogen peroxide hydrogen peroxide oxidoreductase, EC 1.11.1.21, 1.11.1.6
   2 H2O + O2 → 2 Hydrogen peroxide  (cytosol)
   Genes: Shewanella_sp._S8_bc8__testmultiplegenomes.RAST.CDS.4397 or (Shewanella_sp._S8_bc8__testmultiplegenomes.RAST.CDS.565 or Shewanella_sp._S8_bc8__testmultiplegenomes.RAST.CDS.4375)

2. 4 hydroxy 2 oxoglutarate glyoxylate lyase pyruvate forming, EC 4.1.3.16, 4.1.3.42
   4 Hydroxy 2 oxoglutarate ⇌ Pyruvate + Glyoxylate  (cytosol)
   Genes: Shewanella_sp._S8_bc8__testmultiplegenomes.RAST.CDS.3240 and Shewanella_sp._S8_bc8__testmultiplegenomes.RAST.CDS.3240

3. isocitrate glyoxylate lyase succinate forming, EC 4.1.3.1
   Isocitrate → Glyoxylate + Succinate  (cytosol)
   Genes: Shewanella_sp._S8_bc8__testmultiplegenomes.RAST.CDS.4026

4. 10 Formyltetrahydrofolate amidohydrolase, EC 3.5.1.10
   H2O + 10-Formyltetrahydrofolate → H+ + Formate + 5,6,7,8-Tetrahydrofolate  (cytosol)
   Genes: Shewanella_sp._S8_bc8__testmultiplegenomes.RAST.CDS.3881

5. Formate NAD plus oxidoreductase, EC 1.17.1.9, 1.2.1.2
   NAD+ + Formate → CO2 + NADH  (cytosol)
   Genes: (Shewanella_sp._S8_bc8__testmultiplegenomes.RAST.CDS.1137 or Shewanella_sp._S8_bc8__testmultiplegenomes.RAST.CDS.1141 or Shewanella_sp._S8_bc8__testmultiplegenomes.RAST.CDS.727) or (Shewanella_sp._S8_bc8__testmultiplegenomes.RAST.CDS.730 or Shewanella_sp._S8_bc8__testmultiplegenomes.RAST.CDS.729) or Shewanella_sp._S8_bc8__testmultiplegenomes.RAST.CDS.728

6. 2 Phosphoglycolate phosphohydrolase, EC 3.1.3.18
   H2O + 2-Phosphoglycolate → Phosphate + Glycolate  (cytosol)
   Genes: Shewanella_sp._S8_bc8__testmultiplegenomes.RAST.CDS.1172 or Shewanella_sp._S8_bc8__testmultiplegenomes.RAST.CDS.3023 or Shewanella_sp._S8_bc8__testmultiplegenomes.RAST.CDS.3023 or Shewanella_sp._S8_bc8__testmultiplegenomes.RAST.CDS.3625

7. Glycerate NAD plus oxidoreductase, EC 1.1.1.60
   NAD+ + glyc_R ⇌ H+ + NADH + 2-Hydroxy-3-oxopropanoate  (cytosol)
   Genes: Shewanella_sp._S8_bc8__testmultiplegenomes.RAST.CDS.3613

8. Glycerate NADP plus oxidoreductase, EC 1.1.1.60
   NADP+ + glyc_R ⇌ H+ + NADPH + 2-Hydroxy-3-oxopropanoate  (cytosol)
   Genes: Shewanella_sp._S8_bc8__testmultiplegenomes.RAST.CDS.3613

9. L glutamate ferredoxin oxidoreductase transaminating, EC 1.4.7.1
   2 H+ + 2-Oxoglutarate + L-Glutamine + 2 Reduced ferredoxin → 2 L-Glutamate + 2 Oxidized ferredoxin  (cytosol)
   Genes: Shewanella_sp._S8_bc8__testmultiplegenomes.RAST.CDS.1615

Subsystem: Glyoxylate and dicarboxylate metabolism